A KEGG organism pathway
Organism: Sulfurimonas xiamenensis (Prokaryotes > Bacteria > Campylobacterota > Sulfurimonas)
The steps and any description are KEGG's general ones. This genome's genes are matched to them by orthology.
Only part of this genome's gene assignments is listed here.

Reaction sequence 1
1. D-Fructose 6-phosphate => D-Glucosamine 6-phosphate. L-Glutamine + D-Fructose 6-phosphate <=> L-Glutamate + D-Glucosamine 6-phosphate (R00768, EC 2.6.1.16). Catalysed by glutamine---fructose-6-phosphate transaminase (isomerizing): glmS (FJR47_06895).
2. D-Glucosamine 6-phosphate => alpha-D-Glucosamine 1-phosphate. alpha-D-Glucosamine 1-phosphate <=> D-Glucosamine 6-phosphate (R02060, EC 5.4.2.10). Catalysed by phosphoglucosamine mutase: FJR47_09365.
3. alpha-D-Glucosamine 1-phosphate => N-Acetyl-alpha-D-glucosamine 1-phosphate. Acetyl-CoA + alpha-D-Glucosamine 1-phosphate <=> CoA + N-Acetyl-alpha-D-glucosamine 1-phosphate (R05332, EC 2.3.1.157). Catalysed by bifunctional UDP-N-acetylglucosamine pyrophosphorylase / glucosamine-1-phosphate N-acetyltransferase: glmU (FJR47_05545).
4. N-Acetyl-alpha-D-glucosamine 1-phosphate => UDP-N-acetyl-alpha-D-glucosamine. UTP + N-Acetyl-alpha-D-glucosamine 1-phosphate <=> Diphosphate + UDP-N-acetyl-alpha-D-glucosamine (R00416, EC 2.7.7.23). Catalysed by bifunctional UDP-N-acetylglucosamine pyrophosphorylase / glucosamine-1-phosphate N-acetyltransferase: glmU.
5. UDP-N-acetyl-alpha-D-glucosamine => UDP-N-acetyl-3-(1-carboxyvinyl)-D-glucosamine. Phosphoenolpyruvate + UDP-N-acetyl-alpha-D-glucosamine <=> UDP-N-acetyl-3-(1-carboxyvinyl)-D-glucosamine + Orthophosphate (R00660, EC 2.5.1.7). Catalysed by UDP-N-acetylglucosamine 1-carboxyvinyltransferase: murA (FJR47_02330).
6. UDP-N-acetyl-3-(1-carboxyvinyl)-D-glucosamine => UDP-N-acetylmuramate. UDP-N-acetylmuramate + NAD+ <=> UDP-N-acetyl-3-(1-carboxyvinyl)-D-glucosamine + NADH + H+ (R03191, EC 1.3.1.98). Catalysed by UDP-N-acetylmuramate dehydrogenase: FJR47_09240. Alternatively: UDP-N-acetylmuramate + NADP+ <=> UDP-N-acetyl-3-(1-carboxyvinyl)-D-glucosamine + NADPH + H+ (R03192, EC 1.3.1.98). Catalysed by UDP-N-acetylmuramate dehydrogenase: FJR47_09240.

Reaction sequence 2
1. Sedoheptulose 7-phosphate <=> D-glycero-beta-D-manno-Heptose 7-phosphate (R05645, EC 5.3.1.28). Catalysed by D-sedoheptulose 7-phosphate isomerase: gmhA (FJR47_02505).
2. D-glycero-beta-D-manno-Heptose 7-phosphate => D-glycero-beta-D-manno-Heptose 1,7-bisphosphate. ATP + D-glycero-beta-D-manno-Heptose 7-phosphate <=> ADP + D-glycero-beta-D-manno-Heptose 1,7-bisphosphate (R05646, EC 2.7.1.167). Catalysed by D-beta-D-heptose 7-phosphate kinase / D-beta-D-heptose 1-phosphate adenosyltransferase: rfaE1 (FJR47_02540).
3. D-glycero-beta-D-manno-Heptose 1,7-bisphosphate => D-glycero-beta-D-manno-Heptose 1-phosphate. D-glycero-beta-D-manno-Heptose 1,7-bisphosphate + H2O <=> D-glycero-beta-D-manno-Heptose 1-phosphate + Orthophosphate (R05647, EC 3.1.3.82). Catalysed by D-glycero-D-manno-heptose 1,7-bisphosphate phosphatase: gmhB (FJR47_02510).
4. D-glycero-beta-D-manno-Heptose 1-phosphate => ADP-D-glycero-beta-D-manno-heptose. ATP + D-glycero-beta-D-manno-Heptose 1-phosphate <=> Diphosphate + ADP-D-glycero-beta-D-manno-heptose (R05644, EC 2.7.7.70). Catalysed by D-beta-D-heptose 7-phosphate kinase / D-beta-D-heptose 1-phosphate adenosyltransferase: rfaE1.
5. ADP-D-glycero-beta-D-manno-heptose <=> ADP-L-glycero-beta-D-manno-heptose (R05176, EC 5.1.3.20). Catalysed by ADP-L-glycero-D-manno-heptose 6-epimerase: rfaD (FJR47_02535).

Reaction sequence 3
1. D-Ribulose 5-phosphate => D-Arabinose 5-phosphate. D-Arabinose 5-phosphate <=> D-Ribulose 5-phosphate (R01530, EC 5.3.1.13). Catalysed by arabinose-5-phosphate isomerase: FJR47_00800.
2. D-Arabinose 5-phosphate => 3-Deoxy-D-manno-octulosonate 8-phosphate. 3-Deoxy-D-manno-octulosonate 8-phosphate + Orthophosphate <=> Phosphoenolpyruvate + D-Arabinose 5-phosphate + H2O (R03254, EC 2.5.1.55). Catalysed by 2-dehydro-3-deoxyphosphooctonate aldolase (KDO 8-P synthase): FJR47_01645.
3. 3-Deoxy-D-manno-octulosonate 8-phosphate => 3-Deoxy-D-manno-octulosonate. 3-Deoxy-D-manno-octulosonate 8-phosphate + H2O <=> 3-Deoxy-D-manno-octulosonate + Orthophosphate (R03350, EC 3.1.3.45). Catalysed by 3-deoxy-D-manno-octulosonate 8-phosphate phosphatase (KDO 8-P phosphatase): FJR47_05060.
4. 3-Deoxy-D-manno-octulosonate => CMP-3-deoxy-D-manno-octulosonate. CTP + 3-Deoxy-D-manno-octulosonate <=> Diphosphate + CMP-3-deoxy-D-manno-octulosonate (R03351, EC 2.7.7.38). Catalysed by 3-deoxy-manno-octulosonate cytidylyltransferase (CMP-KDO synthetase): kdsB (FJR47_03330).

Reaction sequence 4
1. D-Glucose 1-phosphate => dTDP-glucose. dTTP + D-Glucose 1-phosphate <=> Diphosphate + dTDP-glucose (R02328, EC 2.7.7.24). Catalysed by glucose-1-phosphate thymidylyltransferase: rfbA (FJR47_00895).
2. dTDP-glucose => dTDP-4-oxo-6-deoxy-D-glucose. dTDP-glucose <=> dTDP-4-oxo-6-deoxy-D-glucose + H2O (R06513, EC 4.2.1.46). Catalysed by dTDP-glucose 4,6-dehydratase: FJR47_00910.
3. dTDP-4-oxo-6-deoxy-D-glucose <=> dTDP-4-dehydro-beta-L-rhamnose (R06514, EC 5.1.3.13). Catalysed by dTDP-4-dehydrorhamnose 3,5-epimerase: rfbC (FJR47_00900).
4. dTDP-4-dehydro-beta-L-rhamnose => dTDP-L-rhamnose. dTDP-L-rhamnose + NADP+ <=> dTDP-4-dehydro-beta-L-rhamnose + NADPH + H+ (R02777, EC 1.1.1.133). Catalysed by dTDP-4-dehydrorhamnose reductase: rfbD (FJR47_00905).

Reaction sequence 5
1. UDP-glucose => UDP-glucuronate. UDP-glucose + H2O + 2 NAD+ <=> UDP-glucuronate + 2 NADH + 2 H+ (R00286, EC 1.1.1.22). Catalysed by UDPglucose 6-dehydrogenase: FJR47_00870.
2. UDP-glucuronate <=> UDP-D-galacturonate (R01385, EC 5.1.3.6). Catalysed by UDP-glucuronate 4-epimerase: FJR47_00880.

Reaction sequence 6 (genes listed for only part of it)
1. D-Fructose 6-phosphate <=> D-Mannose 6-phosphate. Reaction R00772.
2. D-Mannose 6-phosphate <=> D-Mannose 1-phosphate (R01818, EC 5.4.2.8). Catalysed by phosphomannomutase / phosphoglucomutase: FJR47_02845; mannose-1-phosphate guanylyltransferase / phosphomannomutase: FJR47_05350.
3. D-Mannose 1-phosphate => GDP-mannose. GTP + D-Mannose 1-phosphate <=> Diphosphate + GDP-mannose (R00885, EC 2.7.7.13). Catalysed by mannose-1-phosphate guanylyltransferase / phosphomannomutase: FJR47_05350.
4. GDP-mannose => GDP-4-dehydro-6-deoxy-D-mannose. Reaction R00888.
5. GDP-4-dehydro-6-deoxy-D-mannose => GDP-4-amino-4,6-dideoxy-alpha-D-mannose. GDP-4-amino-4,6-dideoxy-alpha-D-mannose + 2-Oxoglutarate <=> GDP-4-dehydro-6-deoxy-D-mannose + L-Glutamate (R10460, EC 2.6.1.102). Catalysed by perosamine synthetase: FJR47_03875.

Reaction sequence 7 (genes listed for only part of it)
1. 1,6-Anhydro-N-acetyl-beta-muramate => N-Acetylmuramic acid 6-phosphate. ATP + 1,6-Anhydro-N-acetyl-beta-muramate + H2O <=> ADP + N-Acetylmuramic acid 6-phosphate (R12755, EC 2.7.1.170). Catalysed by anhydro-N-acetylmuramic acid kinase: FJR47_09495.
2. N-Acetylmuramic acid 6-phosphate => N-Acetylmuramate. Reaction R11785.
3. N-Acetylmuramate => N-Acetylmuramic acid alpha-1-phosphate. N-Acetylmuramate + ATP <=> N-Acetylmuramic acid alpha-1-phosphate + ADP (R11024, EC 2.7.1.221). Catalysed by N-acetylmuramate 1-kinase: FJR47_09500.
4. N-Acetylmuramic acid alpha-1-phosphate => UDP-N-acetylmuramate. N-Acetylmuramic acid alpha-1-phosphate + UTP <=> UDP-N-acetylmuramate + Diphosphate (R11025, EC 2.7.7.99). Catalysed by N-acetyl-alpha-D-muramate 1-phosphate uridylyltransferase: FJR47_09505.

Reaction sequence 8 (genes listed for only part of it)
1. alpha-D-Glucose => alpha-D-Glucose 6-phosphate. Reaction R01786 or R02189.
2. alpha-D-Glucose 6-phosphate => D-Glucose 1-phosphate. D-Glucose 1-phosphate <=> alpha-D-Glucose 6-phosphate (R00959, EC 5.4.2.2). Catalysed by phosphomannomutase / phosphoglucomutase: FJR47_02845.
3. D-Glucose 1-phosphate => UDP-glucose. UTP + D-Glucose 1-phosphate <=> Diphosphate + UDP-glucose (R00289, EC 2.7.7.9). Catalysed by UTP--glucose-1-phosphate uridylyltransferase: galU (FJR47_06865).

Reaction sequence 9 (genes listed for only part of it)
1. Sedoheptulose 7-phosphate <=> D-glycero-alpha-D-manno-Heptose 7-phosphate (R09769, EC 5.3.1.28). Catalysed by D-sedoheptulose 7-phosphate isomerase: gmhA.
2. D-glycero-alpha-D-manno-Heptose 7-phosphate => D-glycero-alpha-D-manno-Heptose 1,7-bisphosphate. Reaction R09770.
3. D-glycero-alpha-D-manno-Heptose 1,7-bisphosphate => D-glycero-alpha-D-manno-Heptose 1-phosphate. D-glycero-alpha-D-manno-Heptose 1,7-bisphosphate + H2O <=> D-glycero-alpha-D-manno-Heptose 1-phosphate + Orthophosphate (R09771, EC 3.1.3.83). Catalysed by D-glycero-D-manno-heptose 1,7-bisphosphate phosphatase: gmhB.
4. D-glycero-alpha-D-manno-Heptose 1-phosphate => GDP-D-glycero-alpha-D-manno-heptose. Reaction R09772.

Further reactions
- UDP-2-acetamido-2-deoxy-alpha-D-ribo-hex-3-uluronate => UDP-2-acetamido-3-amino-2,3-dideoxy-alpha-D-glucuronate. UDP-2-acetamido-2-deoxy-alpha-D-ribo-hex-3-uluronate + L-Glutamate <=> UDP-2-acetamido-3-amino-2,3-dideoxy-alpha-D-glucuronate + 2-Oxoglutarate (R10141, EC 2.6.1.98). Catalysed by UDP-2-acetamido-2-deoxy-ribo-hexuluronate aminotransferase: FJR47_04080.
- alpha-D-Galactose 1-phosphate => UDP-alpha-D-galactose. UDP-glucose + alpha-D-Galactose 1-phosphate <=> D-Glucose 1-phosphate + UDP-alpha-D-galactose (R00955, EC 2.7.7.12). Catalysed by UDPglucose--hexose-1-phosphate uridylyltransferase: FJR47_05335.
- alpha-D-Glucose 6-phosphate <=> D-Fructose 6-phosphate (R13199, EC 5.3.1.9). Catalysed by glucose-6-phosphate isomerase: FJR47_05360, FJR47_06860.
- N-Acetyl-D-glucosamine => N-Acetyl-alpha-D-glucosamine 1-phosphate. N-Acetyl-D-glucosamine + ATP <=> N-Acetyl-alpha-D-glucosamine 1-phosphate + ADP (R08968, EC 2.7.1.162, 2.7.1.-). Catalysed by N-acetylmuramate 1-kinase: FJR47_09500.

Name of this pathway: Biosynthesis of nucleotide sugars - Sulfurimonas xiamenensis
KEGG pathway suln01250
Class: Pathway map

Modules complete in this genome
- CMP-KDO biosynthesis, ribulose-5P => CMP-KDO (M00063)
- ADP-LDmanHep biosynthesis, sedoheptulose-7P => ADP-LDmanHep (M00064)
- dTDP-L-Rha biosynthesis, Glc-1P => dTDP-L-Rha (M00793)
- UDP-GlcNAc biosynthesis, prokaryotes, Fru-6P => UDP-GlcNAc (M00909)
- UDP-MurNAc biosynthesis, Fru-6P => UDP-MurNAc (M00995)
- UDP-GlcA/GalA biosynthesis, UDP-Glc => UDP-GlcA => UDP-GalA (M00999)
